KBase model GCF_000009045.1: Phenylalanine, tyrosine and tryptophan biosynthesis
Organism: Bacillus subtilis subsp. subtilis str. 168
19 reactions and 20 genes.
The model file names no subsystems; reactions are grouped by the subsystem or pathway that their identifiers have in BiGG, VMH, KEGG or MetaCyc, so a group may be only a fragment of its pathway.

- ATP + Shikimate <-> ADP + H+ + 3-phosphoshikimate in the cytosol. ATP:shikimate 3-phosphotransferase (EC 2.7.1.71), encoded by aroK.
- Phosphoenolpyruvate + 3-phosphoshikimate <-> Phosphate + 5-O--1-Carboxyvinyl-3-phosphoshikimate in the cytosol. Phosphoenolpyruvate:3-phosphoshikimate 5-O-(1-carboxyvinyl)-transferase (EC 2.5.1.19), encoded by aroA.
- 5-O--1-Carboxyvinyl-3-phosphoshikimate -> Phosphate + Chorismate in the cytosol. 5-O-(1-Carboxyvinyl)-3-phosphoshikimate phosphate-lyase (chorismate-forming) (EC 4.2.3.5), encoded by aroF.
- L-Glutamine + Chorismate -> Pyruvate + L-Glutamate + H+ + Anthranilate in the cytosol. Chorismate pyruvate-lyase (amino-accepting) (EC 4.1.3.27), encoded by pabA and trpE.
- Anthranilate + PRPP -> PPi + H+ + N-5-phosphoribosyl-anthranilate in the cytosol. N-(5-Phospho-D-ribosyl)anthranilate:pyrophosphate phosphoribosyl-transferase (EC 2.4.2.18), encoded by trpD.
- N-5-phosphoribosyl-anthranilate <-> 1-(2-carboxyphenylamino)-1-deoxyribulose 5-phosphate in the cytosol. N-(5-Phospho-beta-D-ribosyl)anthranilate ketol-isomerase (EC 5.3.1.24), encoded by trpF.
- H+ + 1-(2-carboxyphenylamino)-1-deoxyribulose 5-phosphate -> H2O + CO2 + Indoleglycerol phosphate in the cytosol. 1-(2-Carboxyphenylamino)-1-deoxy-D-ribulose-5-phosphate carboxy-lyase(cyclizing) (EC 4.1.1.48), encoded by trpC.
- Indoleglycerol phosphate <-> Glyceraldehyde3-phosphate + indol in the cytosol. (1S,2R)-1-C-(indol-3-yl)glycerol 3-phosphate D-glyceraldehyde-3-phosphate-lyase (EC 4.1.2.8, 4.2.1.20), encoded by trpA and trpB.
- L-Serine + indol -> H2O + L-Tryptophan in the cytosol. L-serine hydro-lyase (adding indole; L-tryptophan-forming) (EC 4.2.1.122, 4.2.1.20), encoded by trpA and trpB.
- Chorismate -> Prephenate in the cytosol. Chorismate pyruvatemutase (EC 5.4.99.5), encoded by aroH.
- NAD + Prephenate -> NADH + CO2 + p-hydroxyphenylpyruvate in the cytosol. Prephenate:NAD+ oxidoreductase(decarboxylating) (EC 1.3.1.12), encoded by tyrA.
- NADP + Prephenate -> NADPH + CO2 + p-hydroxyphenylpyruvate in the cytosol. Prephenate:NADP+ oxidoreductase(decarboxylating) (EC 1.3.1.13), encoded by tyrA.
- H+ + Prephenate -> H2O + CO2 + Phenylpyruvate in the cytosol. prephenate hydro-lyase (decarboxylating; phenylpyruvate-forming) (EC 4.2.1.51, 4.2.1.91), encoded by pheA.
- Oxaloacetate + Pretyrosine <-> L-Aspartate + Prephenate in the cytosol. L-arogenate:2-oxoglutarate aminotransferase (EC 2.6.1.57, 2.6.1.78), encoded by yhdR or hisC.
- NH3 + Chorismate -> H2O + Pyruvate + H+ + Anthranilate in the cytosol. chorismate pyruvate-lyase (amino-accepting; anthranilate-forming) (EC 4.1.3.27), encoded by pabA and trpE.
- NADP + Shikimate <-> NADPH + H+ + 3-Dehydroshikimate in the cytosol. Shikimate:NADP+ 3-oxidoreductase (EC 1.1.1.25, 1.1.1.282), encoded by aroE.
- H2O + Phosphoenolpyruvate + D-Erythrose4-phosphate -> Phosphate + DAHP in the cytosol. Phosphoenolpyruvate:D-erythrose-4-phosphate C-(1-carboxyvinyl)transferase (phosphate hydrolysing, 2-carboxy-2-oxoethyl-forming) (EC 2.5.1.54, 4.1.2.15), encoded by aroX.
- DAHP -> Phosphate + 5-Dehydroquinate in the cytosol. 2-Dehydro-3-deoxy-D-arabino-heptonate 7-phosphate phosphate-lyase (cyclyzing) (EC 4.2.3.4), encoded by aroB.
- 5-Dehydroquinate -> H2O + 3-Dehydroshikimate in the cytosol. 3-Dehydroquinate hydro-lyase (EC 4.2.1.10), encoded by aroC or yqhS.